EMBL GEMs Cloacibacterium normanense DSM 15886: Lysine metabolism
Organism: Cloacibacterium normanense DSM 15886
16 reactions and 8 genes.
The model file names no subsystems; reactions are grouped by the subsystem or pathway that their identifiers have in BiGG, VMH, KEGG or MetaCyc, so a group may be only a fragment of its pathway.

reaction | equation | compartment | EC | gene rule | PMID
LYSMO: Lysine oxygenase | L-Lysine + O2 → CO2 + H+ + H2O + 5-Aminopentanamide | cytosol | 1.13.12.2 | - | -
APENTAMAH | H2O + 5-Aminopentanamide → 5-Aminopentanoate + Ammonia | cytosol | 3.5.1.30 | - | -
APTNAT: 5-aminopentanoate:2-oxoglutarate aminotransferase | 2-Oxoglutarate + 5-Aminopentanoate ⇌ L-Glutamate + 5-Oxopentanoate | cytosol | 2.6.1.48 | - | -
AATA: 2 aminoadipate transaminase | L-Glutamate + 2 Oxoadipate ⇌ 2-Oxoglutarate + L 2 Aminoadipate | cytosol | 2.6.1.39 | - | -
OXPTNDH: Glutarate-semialdehyde:NAD+ oxidoreductase | H2O + NAD+ + 5-Oxopentanoate → 2 H+ + NADH + Glutarate | cytosol | 1.2.1.20 | EB819_RS02990 [WP_069797280_1] or EB819_RS09175 [WP_069800758_1] | -
GLCOAS: Glutaryl-CoA synthetase | ATP + CoA + Glutarate → ADP + Phosphate + Glutaryl-CoA | cytosol | 6.2.1.6 | sucD [WP_069798080_1] | -
GLUTCOADHc: Glutaryl-CoA dehydrogenase (citosol) | FAD + H+ + Glutaryl-CoA → Crotonoyl-CoA + CO2 + FADH2 | cytosol | 1.3.99.7 | EB819_RS05125 [WP_069799059_1] | -
LYSRC: Lysine racemase | L-Lysine ⇌ D-Lysine | cytosol | 5.1.1.9 | - | -
DLYSPYRAT: D Lysinepyruvate aminotransferase | Pyruvate + D-Lysine ⇌ D-Alanine + 6-Amino-2-oxohexanoate | cytosol | - | - | -
AOXHEXCYCL: PPD2CSPp spontaneous cyclization reaction | 6-Amino-2-oxohexanoate ⇌ H2O + Delta1-Piperideine-2-carboxylate | cytosol | - | - | -
1PPDCRc: L PipecolateNADP 2 oxidoreductase | H+ + NADPH + Delta1-Piperideine-2-carboxylate → NADP+ + L-Pipecolate | cytosol | 1.5.1.21 | - | -
LPCOXc: L Pipecolateoxygen 1 6 oxidoreductase | O2 + L-Pipecolate → H+ + Hydrogen peroxide + 2,3,4,5-Tetrahydropyridine-2-carboxylate | cytosol | 1.5.3.7 | EB819_RS04700 [WP_069798486_1] | -
AADSACYCL: AAPSAS | H+ + H2O + 2,3,4,5-Tetrahydropyridine-2-carboxylate ⇌ L 2 Aminoadipate 6 semialdehyde | cytosol | 1.2.1.31, 1.4.1.18 | - | -
AASAD3: L-aminoadipate-semialdehyde dehydrogenase (NADH) | H2O + NAD+ + L 2 Aminoadipate 6 semialdehyde → 2 H+ + NADH + L 2 Aminoadipate | cytosol | 1.2.1.31 | amaB [WP_069796521_1] | -
OXOADLR: 2 Oxoadipatelipoamde 2 oxidoreductase decarboxylating and acceptor succinylating | H+ + 2 Oxoadipate + Lipoamide → CO2 + S-Glutaryldihydrolipoamide | cytosol | 1.2.4.2 | odhB [WP_069797322_1] | -
GLCOASYNT: Glutaryl CoAdihydrolipoamide S succinyltransferase | CoA + S-Glutaryldihydrolipoamide → Dihydrolipoamide + Glutaryl-CoA | cytosol | 2.3.1.61 | EB819_RS02820 [WP_069797327_1] | -

Genes: amaB, sucD, EB819_RS02820, EB819_RS05125, EB819_RS04700, odhB, EB819_RS02990, EB819_RS09175